# Cardiolipin Biosynthesis CL(16:1(9Z)/16:1(9Z)/14:0/16:1(9Z)) (SMP0671254)

Organism: Escherichia coli (strain MS 21-1)
Category: Metabolite Pathway / Metabolic
Propagated by homology from SMP0641468

## Description
Phospholipids are membrane components in E. coli. The major phospholipids of E. coli are phosphatidylethanolamine, phosphatidylglycerol, and cardiolipin. All phospholipids contain sn-glycerol-3-phosphate esterified with fatty acids at the sn-1 and sn-2 positions. The reaction starts from a glycerone phosphate (dihydroxyacetone phosphate) produced in glycolysis. The glycerone phosphate is transformed into an sn-glycerol 3-phosphate (glycerol 3 phosphate) by NADPH-driven glycerol-3-phosphate dehydrogenase. sn-Glycerol 3-phosphate is transformed to a 1-acyl-sn-glycerol 3-phosphate (lysophosphatidic acid). This can be achieved by an sn-glycerol-3-phosphate acyltransferase that interacts either with a long-chain acyl-CoA or with an acyl-[acp]. The 1-acyl-sn-glycerol 3-phosphate is transformed into a 1,2-diacyl-sn-glycerol 3-phosphate (phosphatidic acid) through a 1-acylglycerol-3-phosphate O-acyltransferase. This compound is then converted into a CPD-diacylglycerol through a CTP phosphatidate cytididyltransferase. CPD-diacylglycerol can be transformed either into an L-1-phosphatidylserine or an L-1-phosphatidylglycerol-phosphate through a phosphatidylserine synthase or a phosphatidylglycerophosphate synthase, respectively. The L-1-phosphatidylserine transforms into L-1-phosphatidylethanolamine through a phosphatidylserine decarboxylase. On the other hand, L-1-phosphatidylglycerol-phosphate gets transformed into an L-1-phosphatidyl-glycerol through a phosphatidylglycerophosphatase. These 2 products combine to produce a cardiolipin and an ethanolamine. The L-1 phosphatidyl-glycerol can also interact with cardiolipin synthase resulting in a glycerol and a cardiolipin.